allOutput (diCenzo-GC/S_meliloti_pSymA_swapping): Tyrosine metabolism
Organism: an organism or community that the file does not name
5 reactions and 4 genes.
The model file names no subsystems; reactions are grouped by the subsystem or pathway that their identifiers have in BiGG, VMH, KEGG or MetaCyc, so a group may be only a fragment of its pathway.

- H+ + L-Tyrosine → CO2 + Tyramine in the cytosol. L-Tyrosine carboxy-lyase (EC 4.1.1.25, 4.1.1.28), encoded by Annotation_Ak83.CDS.9964.
- 2,4-Dihydroxyhept-2-enedioate → Pyruvate + 4-Oxobutanoate in the cytosol. rxn01203 (EC 4.1.2.-), encoded by smc02778 or (smc02778).
- O2 + Homogentisate → H+ + 4-Maleylacetoacetate in the cytosol. Homogentisate:oxygen 1,2-oxidoreductase (decyclizing) (EC 1.13.11.5), encoded by smc03208 or smc03208.
- 4-Maleylacetoacetate ⇌ Fumarylacetoacetate in the cytosol. 4-Maleylacetoacetate cis-trans-isomerase (EC 5.2.1.2), encoded by smc03206 or smc03206.
- H2O + Fumarylacetoacetate ⇌ H+ + Fumarate + Acetoacetate in the cytosol. 4-Fumarylacetoacetate fumarylhydrolase (EC 3.7.1.2), encoded by smc03206 or smc03206.